One subsystem of 761 (emmaatlls/git_repository_emma), a genome-scale metabolic model of an organism or community that the file does not name: 4 reactions and 4 genes.
The model file names no subsystems; reactions are grouped by the subsystem or pathway that their identifiers have in BiGG, VMH, KEGG or MetaCyc, so a group may be only a fragment of its pathway.

1. Anthranilate synthase 2, EC 4.1.3.27
   Chorismate + Ammonium → Anthranilate + H2O + H+ + Pyruvate  (cytosol)
   Genes: CMKDEE_03352 or (CMKDEE_03351 and CMKDEE_03352)

2. Prephenate transaminase
   L-Glutamate + H+ + Prephenate ⇌ L-Arogenate + 2-Oxoglutarate  (cytosol)
   Genes: CMKDEE_02471

3. L-Arogenate hydro-lyase, EC 4.2.1.51, 4.2.1.91
   L-Arogenate → CO2 + H2O + L-Phenylalanine  (cytosol)
   Genes: CMKDEE_00724

4. Phenylalanine racemase
   L-Phenylalanine ⇌ D-phenylalanine + 2 H+  (cytosol)

Genes: CMKDEE_03352, CMKDEE_03351, CMKDEE_02471, CMKDEE_00724

Subsystem: Phenylalanine, tyrosine and tryptophan biosynthesis